AGORA2 Escherichia coli O157 str NCCP15738: Bile acid metabolism
Organism: Escherichia coli O157 str NCCP15738
3 reactions.

- Cholate + NAD+ <-> 3alpha,12alpha-Dihydroxy-7-oxo-5beta-cholanate + H+ + NADH in the cytosol. 7-alpha-hydroxysteroid dehydrogenase, no gene assigned.
- Cholate [periplasm] + NAD+ [cytosol] <-> 3alpha,12alpha-Dihydroxy-7-oxo-5beta-cholanate [periplasm] + H+ [cytosol] + NADH [cytosol]. 7-alpha hydroxysteroid dehydrogenase, NAD+ dependent, cholate specific, periplasmatic, no gene assigned.
- chenodeoxycholate [periplasm] + NAD+ [cytosol] <-> 7-Dehydrochenodeoxycholate [periplasm] + H+ [cytosol] + NADH [cytosol]. 7-alpha hydroxysteroid dehydrogenase, NAD+ dependent, chenodeoxycholate specific, periplasmatic, no gene assigned.